One subsystem of Model Exported from COBRA Toolbox (emilpaulitz/PCM), a genome-scale metabolic model of Arabidopsis thaliana: 22 reactions and 43 genes.

reaction | equation | compartment | EC | gene rule | PMID
N6-(1,2-dicarboxyethyl)AMP AMP-lyase (fumarate-forming) | adenylo-succinate -> Adenosine 5-monophosphate + Fumarate | chloroplast | 4.3.2.2 | - | -
2-(Nomega-L-arginino)succinate arginine-lyase (fumarate-forming) | N-(L-Arginino)succinate <-> L-Arginine + 2 H+, proton + Fumarate | chloroplast | 4.3.2.1 | - | -
L-glutamate:NAD+ oxidoreductase (transaminating) | NADH + alpha-Ketoglutarate, 2-Oxoglutarate + Glutamine + H+, proton -> NAD+ + 2 Glutamate | chloroplast | 1.4.1.14 | lcl_JAFBII010000004.1_prot_KAH7685911.1_1140 or lcl_JAFBII010000004.1_prot_KAH7685912.1_1141 or lcl_JAFBII010000004.1_prot_KAH7685913.1_1142 | -
L-alanine:2-oxoglutarate aminotransferase | alpha-Ketoglutarate, 2-Oxoglutarate + L-Alanine <-> Pyruvate + Glutamate | chloroplast | 2.6.1.2 | lcl_JAFBII010000008.1_prot_KAH7675527.1_2234 or lcl_JAFBII010000008.1_prot_KAH7675528.1_2235 or lcl_JAFBII010000008.1_prot_KAH7675529.1_2236 | -
Asp aminotransferase | Oxaloacetate + L-Alanine <-> Pyruvate + Aspartate | chloroplast | 2.6.1.12 | lcl_JAFBII010000004.1_prot_KAH7685716.1_946 or lcl_JAFBII010000004.1_prot_KAH7685717.1_945 or lcl_JAFBII010000008.1_prot_KAH7675023.1_1730 | -
L-Aspartate:2-oxoglutarate aminotransferase | alpha-Ketoglutarate, 2-Oxoglutarate + Aspartate <-> Glutamate + Oxaloacetate | chloroplast | 2.6.1.1 | lcl_JAFBII010000008.1_prot_KAH7675023.1_1730 | -
5-phosphoribosylamine:diphosphate phospho-alpha-D-ribosyltransferase (glutamate-amidating) | Diphosphate, Pyrophosphate + Glutamate + 5-phospho-beta-D-ribosylaminium <-> H2O, water + Glutamine + 5-Phosphoribosyl 1-pyrophosphate | chloroplast | 2.4.2.14 | IHE45_04G036300 or IHE45_14G070500 | -
L-glutamine amidohydrolase | H2O, water + Glutamine -> Ammonia + Glutamate | chloroplast | 1.4.7.1, 2.6.1.85, 6.3.4.2, 6.3.5.5 | lcl_JAFBII010000004.1_prot_KAH7685911.1_1140 or lcl_JAFBII010000004.1_prot_KAH7685912.1_1141 or lcl_JAFBII010000004.1_prot_KAH7685913.1_1142 or lcl_JAFBII010000007.1_prot_KAH7677006.1_797 or lcl_JAFBII010000007.1_prot_KAH7677007.1_798 | -
L-glutamate:NADP+ oxidoreductase (deaminating) | H2O, water + NADP+ + Glutamate <-> NADPH + Ammonia + alpha-Ketoglutarate, 2-Oxoglutarate + H+, proton | chloroplast | 1.4.1.13, 1.4.1.3, 1.4.1.4 | P28998 | -
L-glutamate:NADP+ oxidoreductase (transaminating) | NADPH + alpha-Ketoglutarate, 2-Oxoglutarate + Glutamine + H+, proton -> NADP+ + 2 Glutamate | chloroplast | 1.4.1.13 | lcl_JAFBII010000004.1_prot_KAH7685911.1_1140 or lcl_JAFBII010000004.1_prot_KAH7685912.1_1141 or lcl_JAFBII010000004.1_prot_KAH7685913.1_1142 | -
L-glutamate:NAD+ oxidoreductase (deaminating) | H2O, water + NAD+ + Glutamate <-> NADH + Ammonia + alpha-Ketoglutarate, 2-Oxoglutarate + H+, proton | chloroplast | 1.4.1.14, 1.4.1.2, 1.4.1.3 | GLT1 | -
4-aminobutanoate:2-oxoglutarate aminotransferase | alpha-Ketoglutarate, 2-Oxoglutarate + H+, proton + 4-Aminobutanoate <-> Glutamate + Succinate semialdehyde | chloroplast | 2.6.1.19 | Potri.016G018500 or Potri.006G020900 | -
L-glutamate 1-carboxy-lyase (4-aminobutanoate-forming) | Glutamate + H+, proton -> CO2, carbon dioxide + 4-Aminobutanoate | chloroplast | 4.1.1.15 | Potri.T059300 or Potri.010G100500 or Potri.T059200 or Potri.008G141100 or Potri.004G075300 or Potri.004G075200 or Potri.012G039000 | -
carbon-dioxide:ammonia ligase (ADP-forming,carbamate-phosphorylating) | H2O, water + 2 Adenosine 5-triphosphate + CO2, carbon dioxide + Ammonia -> 2 Adenosine 5-diphosphate + Orthophosphate + 3 H+, proton + Carbamoyl phosphate | chloroplast | 6.3.4.16 | CARB | -
carbamoyl-phosphate:L-aspartate carbamoyltransferase | Aspartate + Carbamoyl phosphate -> Orthophosphate + H+, proton + N-Carbamoyl-L-aspartate | chloroplast | 2.1.3.2 | lcl_JAFBII010000005.1_prot_KAH7684149.1_3612 or lcl_JAFBII010000005.1_prot_KAH7684150.1_3613 or lcl_JAFBII010000005.1_prot_KAH7684151.1_3614 or lcl_JAFBII010000005.1_prot_KAH7684152.1_3615 | -
succinate-semialdehyde:NAD+ oxidoreductase | H2O, water + NAD+ + Succinate semialdehyde -> NADH + H+, proton + Succinate | chloroplast | 1.2.1.16, 1.2.1.24 | Potri.016G102000 or Potri.010G174000 or Potri.008G081900 | -
(S)-1-pyrroline-5-carboxylate:NAD+ oxidoreductase | 2 H2O, water + NAD+ + (S)-1-pyrroline-5-carboxylate -> NADH + Glutamate + H+, proton | chloroplast | 1.2.1.88 | lcl_JAFBII010000004.1_prot_KAH7686533.1_1764 | -
L-aspartate:L-glutamine amido-ligase (AMP-forming) | H2O, water + Adenosine 5-triphosphate + Aspartate + Glutamine -> Diphosphate, Pyrophosphate + Adenosine 5-monophosphate + Glutamate + H+, proton + L-Asparagine | chloroplast | 6.3.5.4 | - | -
L-asparagine amidohydrolase | H2O, water + L-Asparagine -> Ammonia + Aspartate | chloroplast | 3.5.1.1, 3.5.1.38, 3.5.5.4 | Potri.004G199600 or Potri.006G207700 or Potri.009G161001 or Potri.016G074200 or Potri.002G122900 or Potri.014G080600 or Potri.012G063400 or Potri.014G022900 | -
L-Citrulline:L-aspartate ligase (AMP-forming) | Adenosine 5-triphosphate + Aspartate + L-Citrulline -> Diphosphate, Pyrophosphate + Adenosine 5-monophosphate + N-(L-Arginino)succinate | chloroplast | 6.3.4.5 | IHE45_14G104700 | -
2-oxoglutaramate amidohydrolase | H2O, water + 2-Oxoglutaramate -> Ammonia + alpha-Ketoglutarate, 2-Oxoglutarate + H+, proton | chloroplast | 3.5.1.111, 3.5.1.3 | AT5G12040 | -
2-oxosuccinamate amidohydrolase | H2O, water + 2-Oxosuccinamate -> Ammonia + Oxaloacetate + H+, proton | chloroplast | 3.5.1.3 | AT5G12040 | -

Subsystem: Alanine, aspartate and glutamate metabolism